Organism: Rattus norvegicus
Category: Metabolic

## Description
A triglyceride (TG, triacylglycerol, TAG, or triacylglyceride) is an ester derived from glycerol and three fatty acids. Triglycerides are the main constituents of body fat in humans and other animals, as well as vegetable fat. They are also present in the blood to enable the bidirectional transference of adipose fat and blood glucose from the liver, and are a major component of human skin oils (Wikipedia). De novo biosynthesis of triglycerides is also known as the phosphatidic acid pathway, and it is mainly associated with the liver and adipose tissue. All membrane-localized enzymes are coloured dark green in the image. First, dihydroxyacetone phosphate (or glycerone phosphate) from glycolysis is used by the cytosolic enzyme glycerol-3-phosphate dehydrogenase [NAD(+)] to synthesize sn-glycerol 3-phosphate. Second, the mitochondrial outer membrane enzyme glycerol-3-phosphate acyltransferase esterifies an acyl-group to the sn-1 position of sn-glycerol 3-phosphate to form 1-acyl-sn-glycerol 3-phosphate (lysophosphatidic acid or LPA). The next three steps are localized to the endoplasmic reticulum membrane. The enzyme 1-acyl-sn-glycerol-3-phosphate acyltransferase converts LPA into phosphatidic acid (1,2-diacyl-sn-glycerol 3-phosphate) by esterifying an acyl-group to the sn-2 position of the glycerol backbone. Next, magnesium-dependent phosphatidate phosphatase catalyzes the conversion of phosphatidic acid into diacylglycerol. Last, the enzyme diacylglycerol O-acyltransferase synthesizes triacylglycerol from diacylglycerol and a fatty acyl-CoA.

## Reactions and transport
1. NADH + Dihydroxyacetone phosphate + Hydrogen Ion => NAD + Glycerol 3-phosphate; catalysed by Glycerol-3-phosphate dehydrogenase [NAD(+)], cytoplasmic (Gpd1l)
2. Anteisopentacosanoyl-CoA + Glycerol 3-phosphate => Coenzyme A + LPA(a-25:0/0:0); catalysed by Glycerol-3-phosphate acyltransferase 2, mitochondrial (Gpat2)
3. Transport: LPA(a-25:0/0:0) [Mitochondrial Outer Membrane] => LPA(a-25:0/0:0) [Endoplasmic Reticulum Membrane]
4. LPA(a-25:0/0:0) + Lauroyl-CoA => Coenzyme A + PA(a-25:0/12:0); catalysed by 1-acylglycerol-3-phosphate O-acyltransferase 1
5. Water + PA(a-25:0/12:0) => Phosphate + DG(a-25:0/12:0/0:0); catalysed by Lipin 2
6. Isodocosanoyl-CoA + DG(a-25:0/12:0/0:0) => Coenzyme A + TG(a-25:0/12:0/i-22:0); catalysed by Diacylglycerol O-acyltransferase (Dgat1)

## Linked pathways
Glycolysis via Dihydroxyacetone phosphate

## Proteins
Glycerol-3-phosphate dehydrogenase [NAD(+)] (Gpd1l, D3ZAP9); Glycerol-3-phosphate acyltransferase 2, mitochondrial (Gpat2, D3ZI76); 1-acylglycerol-3-phosphate O-acyltransferase 1; Lipin 2; Diacylglycerol O-acyltransferase 1 (Dgat1, Q9ERM3)

## Metabolites
Anteisopentacosanoyl-CoA; Coenzyme A; DG(a-25:0/12:0/0:0); Dihydroxyacetone phosphate; Glycerol 3-phosphate; Hydrogen Ion; Isodocosanoyl-CoA; LPA(a-25:0/0:0); Lauroyl-CoA; NAD; NADH; PA(a-25:0/12:0); Phosphate; TG(a-25:0/12:0/i-22:0); Water

Pathway: De Novo Triacylglycerol Biosynthesis TG(a-25:0/12:0/i-22:0) (SMP0106980, PW108021)